729.347 (emmamglass/PATHGENN): Terpenoid backbone biosynthesis
Organism: Parahaemophilus parainfluenzae
10 reactions and 9 genes.
The model file names no subsystems; reactions are grouped by the subsystem or pathway that their identifiers have in BiGG, VMH, KEGG or MetaCyc, so a group may be only a fragment of its pathway.
The model names genes by KEGG entries, such as hpr:PARA_14090. These are probably homologs, not this organism's own genes.

1. Cdp-Me Kinase, EC 2.7.1.148
   4--cytidine5-diphospho-2-C-methyl-D-erythritol + ATP <=> 2-phospho-4--cytidine5-diphospho-2-C-methyl-D-erythritol + ADP + H+  (cytosol)
   Genes: hpr:PARA_14090

2. 2-C-methyl-D-erythritol 2,4-cyclodiphosphate synthase, EC 4.6.1.12
   2-C-methyl-D-erythritol2-4-cyclodiphosphate + CMP => 2-phospho-4--cytidine5-diphospho-2-C-methyl-D-erythritol  (cytosol)
   Genes: hpr:PARA_06720

3. (E)-4-hydroxy-3-methylbut-2-en-1-yl-diphosphate:oxidized ferredoxin, EC 1.17.7.1
   2 H+ + 2-C-methyl-D-erythritol2-4-cyclodiphosphate + 2 Reducedferredoxin <=> H2O + 1-Hydroxy-2-methyl-2-butenyl 4-diphosphate + 2 Oxidizedferredoxin  (cytosol)
   Genes: hpr:PARA_00360

4. (E)-4-hydroxy-3-methylbut-2-en-1-yl diphosphate reductase, EC 1.17.1.2
   1-Hydroxy-2-methyl-2-butenyl 4-diphosphate + NADH + H+ => DMAPP + H2O + NAD  (cytosol)
   Genes: hpr:PARA_03120 or sth:STH1670

5. (2E,6E)-farnesyl diphosphate synthetase, EC 2.5.1.1
   Isopentenyldiphosphate + DMAPP => PPi + H+ + Geranyldiphosphate  (cytosol)
   Genes: hpr:PARA_16790

6. (2E,6E)-farnesyl diphosphate synthase, EC 2.5.1.10
   Geranyldiphosphate + Isopentenyldiphosphate => PPi + H+ + Farnesyldiphosphate  (cytosol)
   Genes: hpr:PARA_16790

7. (2E,6E)-Farnesyl-Diphosphate:Isopentenyl-Diphosphate Farnesyltranstransferase (Adding 5 Isopentenyl Units), EC 2.5.1.90
   Farnesyldiphosphate + 5 Isopentenyldiphosphate => Farnesylfarnesylgeraniol + 5 PPi + 5 H+  (cytosol)
   Genes: hpr:PARA_01770

8. (E)-4-hydroxy-3-methylbut-2-en-1-yl diphosphate reductase, EC 1.17.1.2
   NADPH + H+ + 1-Hydroxy-2-methyl-2-butenyl 4-diphosphate => Isopentenyldiphosphate + H2O + NADP  (cytosol)
   Genes: hpr:PARA_03120 or sth:STH1670

9. Di-Trans,Poly-Cis-Decaprenyl-Diphosphate:Isopentenyl-Diphosphate, EC 2.5.1.31
   trans,trans,cis-Geranylgeranyl diphosphate + 7 Isopentenyldiphosphate => Bactoprenyl diphosphate + 7 PPi + 7 H+  (cytosol)
   Genes: hpr:PARA_10130

10. 1-Deoxy-D-xylulose-5-phosphate isomeroreductase, EC 1.1.1.267
   2-C-methyl-D-erythritol4-phosphate + NADP <=> NADPH + H+ + 1-deoxy-D-xylulose5-phosphate  (cytosol)
   Genes: hpr:PARA_10120

Genes: hpr:PARA_03120, sth:STH1670, hpr:PARA_14090, hpr:PARA_06720, hpr:PARA_10130, hpr:PARA_01770, hpr:PARA_00360, hpr:PARA_10120, hpr:PARA_16790